Path2Models BMID000000142161: Retinol metabolism
Organism: Enterobacter cloacae subsp. cloacae NCTC 9394
2 reactions and 1 gene.
The model assigns no subsystems; reactions are grouped by the KEGG pathway of their KEGG reaction, so a group may be only a fragment of its pathway. Arrows are two-way because the pipeline did not curate directions.

reaction | equation | compartment | EC | gene rule | PMID
MNXR4592_i: retinol:NAD+ oxidoreductase | H(+) + NADH(2-) + retinal <=> all-trans-retinol + NAD(+) | intracellular | 1.1.1.1, 1.1.1.105 | ENC_11200 | -
MNXR4593_i: retinol: NADP+ oxidoreductase | H(+) + retinal + NADPH <=> all-trans-retinol + NADP(+) | intracellular | 1.1.1.-, 1.1.1.105, 1.1.1.300 | ENC_11200 | -